Dimethyl Sulfoxide Electron Transfer (SMP0465274)

Organism: Neisseria cinerea ATCC 14685
Category: Metabolite Pathway / Metabolic
Propagated by homology from SMP0001906

Summary:
The pathway can start in various spots. First step in this case starts with NADH interacting with a menaquinone oxidoreductase resulting in the release of a NADH and a hydrogen Ion, at the same time in the inner membrane a menaquinone interacts with 2 electrons and 2 hydrogen ions thus releasing a menaquinol. This allows for 4 hydrogen ions to be transferred from the cytosol to the periplasmic space. The menaquinol then interacts with a dimethyl sulfoxide reductase resulting in the release of 2 hydrogen ion and 2 electrons. At the same time dimethyl sulfoxide and 2 hydrogen ions interact with the enzyme resulting in the release of a dimethyl sulfide and a water molecule, this reaction happening in the periplasmic space. The second set of reactions starts with a hydrogen interacting with a menaquinone oxidoreductase resulting in the release of two electrons being released into the inner membrane which then react with with 2 hydrogen ion and a menaquinone to produce a menaquinol. This menaquinol then reacts with a trimethylamine N-oxide reductase following the same steps as mentioned before. The third set of reactions starts with with formate interacting with a formate dehydrogenase-O resulting in a release of carbon dioxide and a hydrogen ion, this releases 2 electrons that interact with a menaquinone and two hydrogen ions. This releases a menaquinol which then reacts with a trimethylamine N-oxide reductase following the same steps as mentioned before